Aromatic Compound degradation in an organism or community that the file does not name
Subsystem of JX_bin_5_pep (JianfengLiu1/Biohydrogen_GEMs_iMeta), a genome-scale metabolic model of an organism or community that the file does not name. It holds 11 reactions and 1 gene.
The model file names no subsystems; reactions are grouped by the subsystem or pathway that their identifiers have in BiGG, VMH, KEGG or MetaCyc, so a group may be only a fragment of its pathway.

1. Benzylsuccinate synthase, EC 4.1.99.11
   Fumarate + Toluene <=> Benzylsuccinate  (cytosol)

2. Benzylsuccinate CoA-transferase, EC 2.8.3.15
   Benzylsuccinate + Succinyl-CoA <=> Benzylsuccinyl-CoA + Succinate  (cytosol)

3. Benzylsuccinyl-CoA dehydrogenase
   Benzylsuccinyl-CoA + FAD <=> FADH2 + E-Phenylitaconyl-CoA  (cytosol)

4. Phenylitaconyl-CoA hydratase, EC 4.2.1.-
   H2O + E-Phenylitaconyl-CoA <=> (Hydroxymethylphenyl)succinyl-CoA  (cytosol)

5. 2-[hydroxy(phenyl)methyl]-succinyl-CoA dehydrogenase
   (Hydroxymethylphenyl)succinyl-CoA + NAD+ <=> H+ + NADH + O-Succinylbenzoyl-CoA  (cytosol)

6. Benzoylsuccinyl-CoA thiolase
   CoA + 4 H+ + O-Succinylbenzoyl-CoA <=> Benzoyl-CoA + Succinyl-CoA  (cytosol)

7. Succinyl:benzoate CoA transferase
   Benzoate + 4 H+ + Succinyl-CoA <=> Benzoyl-CoA + Succinate  (cytosol)
   Genes: JX_bin_5_GM000889

8. Succinyl:4-hydroxybenzoate CoA transferase
   4-Hydroxybenzoate + Succinyl-CoA <=> 4 hydroxybenoyl CoA + Succinate  (cytosol)
   Genes: JX_bin_5_GM000889

9. 4-hydroxybenzoylCoA reducatse
   Ferredoxin (reduced form 4:2) + 4 hydroxybenoyl CoA + 6 H+ => Ferredoxin (oxidized form 4:2) + Benzoyl-CoA + H2O  (cytosol)

10. 4-hydroxybenzaldehyde dehydrogenase, EC 1.2.1.28, 1.2.1.64
   4-Hydroxybenzaldehyde + H2O + NAD+ => 4-Hydroxybenzoate + 2 H+ + NADH  (cytosol)

11. 4-hydroxybenzoate--coenzyme A ligase, EC 6.2.1.27
   4-Hydroxybenzoate + ATP + CoA => 4 hydroxybenoyl CoA + AMP + Diphosphate  (cytosol)